One subsystem of Lactobacillus equi DSM 15833 = JCM 10991 (Tjmoutinho/Lactobacillus), a genome-scale metabolic model of Ligilactobacillus equi DSM 15833 = JCM 10991: 16 reactions and 2 genes.
The model file names no subsystems; reactions are grouped by the subsystem or pathway that their identifiers have in BiGG, VMH, KEGG or MetaCyc, so a group may be only a fragment of its pathway.

1. L-Glutamate:tRNA(Glu) ligase (AMP-forming), EC 6.1.1.17, 6.1.1.24
   ATP + L-Glutamate + tRNA-Glu → PPi + AMP + H+ + L-Glutamyl-tRNA-Glu  (cytosol)
   Genes: 1423740_._3_._peg_._1093

2. Fe(II):oxygen oxidoreductase, EC 1.16.3.1
   2 H2O + 4 fe3 → O2 + 4 H+ + 4 Fe2+  (cytosol)

3. S-Adenosyl-L-methionine:uroporphyrin-III C-methyltransferase, EC 4.99.1.4
   Sirohydrochlorin + Fe2+ → 2 H+ + Siroheme  (cytosol)

4. Nicotinate-nucleotide:dimethylbenzimidazole phospho-D-ribosyltransferase, EC 2.4.2.21
   Nicotinate ribonucleotide + Dimethylbenzimidazole → H+ + Niacin + alpha-Ribazole 5'-phosphate  (cytosol)

5. alpha-ribazole 5-phosphate phosphatase, EC 3.1.3.73
   H2O + alpha-Ribazole 5'-phosphate → Phosphate + alpha-Ribazole  (cytosol)

6. Adenosylcobalamin 5'-phosphate synthase, EC 2.7.8.26
   alpha-Ribazole + Adenosylcobinamide-GDP → H+ + GMP + Calomide  (cytosol)

7. protoheme ferro-lyase (protoporphyrin-forming), EC 4.99.1.1
   Heme + 2 H+ → Protoporphyrin + Fe2+  (cytosol)

8. Protoporphyrinogen-IX:oxygen oxidoreductase, EC 1.3.3.4
   6 H2O + 2 Protoporphyrin → 3 O2 + 2 ProtoporphyrinogenIX  (cytosol)

9. Coproporphyrinogen:oxygen oxidoreductase(decarboxylating), EC 1.3.3.3
   2 H2O + 2 CO2 + ProtoporphyrinogenIX → O2 + 2 H+ + CoproporphyrinogenIII  (cytosol)

10. Uroporphyrinogen-III carboxy-lyase, EC 4.1.1.37
   4 CO2 + CoproporphyrinogenIII → 4 H+ + UroporphyrinogenIII  (cytosol)

11. S-Adenosyl-L-methionine:uroporphyrin-III C-methyltransferase, EC 2.1.1.107
   2 S-Adenosyl-L-methionine + UroporphyrinogenIII → 2 S-Adenosyl-homocysteine + H+ + Precorrin 2  (cytosol)

12. S-Adenosyl-L-methionine:uroporphyrin-III C-methyltransferase, EC 1.3.1.76
   NAD + Precorrin 2 → NADH + 2 H+ + Sirohydrochlorin  (cytosol)

13. ATP:cobinamide Cobeta-adenosyltransferase, EC 2.5.1.17
   ATP + H+ + Cobinamide → Triphosphate + Adenosyl cobinamide  (cytosol)

14. Adenosyl cobinamide kinase, EC 2.7.1.156
   ATP + Adenosyl cobinamide ⇌ ADP + H+ + Adenosyl cobinamide phosphate  (cytosol)
   Genes: 1423740_._3_._peg_._2105

15. rxn04413, EC 2.7.1.156
   GTP + Adenosyl cobinamide ⇌ GDP + H+ + Adenosyl cobinamide phosphate  (cytosol)
   Genes: 1423740_._3_._peg_._2105

16. Adenosyl cobinamide phosphate guanyltransferase, EC 2.7.7.62
   GTP + Adenosyl cobinamide phosphate → PPi + H+ + Adenosylcobinamide-GDP  (cytosol)

Genes: 1423740_._3_._peg_._1093, 1423740_._3_._peg_._2105

Subsystem: Porphyrin and chlorophyll metabolism